# Fructose and mannose metabolism - Pseudomonas aeruginosa NCGM 1900
KEGG pathway paeb00051
Organism: Pseudomonas aeruginosa NCGM 1900 (Prokaryotes > Bacteria > other Gammaproteobacteria > Pseudomonas)
Derived from the reference map by orthology, which does not show that the pathway is active here.
Class: Metabolism > Carbohydrate metabolism

GDP-Man biosynthesis, Fru-6P => GDP-Man (module M01000, complete in this genome):
1) D-Fructose 6-phosphate <=> D-Mannose 6-phosphate. D-Mannose 6-phosphate <=> D-Fructose 6-phosphate (R00772, EC 5.3.1.8). Catalysed by mannose-1-phosphate guanylyltransferase / mannose-6-phosphate isomerase: algA (NCGM1900_2732), pslB (NCGM1900_4299), wbpW (NCGM1900_6307).
2) D-Mannose 6-phosphate <=> D-Mannose 1-phosphate (R01818, EC 5.4.2.8). Catalysed by phosphomannomutase / phosphoglucomutase: algC (NCGM1900_6165).
3) D-Mannose 1-phosphate => GDP-mannose. GTP + D-Mannose 1-phosphate <=> Diphosphate + GDP-mannose (R00885, EC 2.7.7.13). Catalysed by mannose-1-phosphate guanylyltransferase / mannose-6-phosphate isomerase: algA, pslB, wbpW.

GDP-D-Rha biosynthesis, GDP-Man => GDP-D-Rha (module M01018, complete in this genome):
1) GDP-mannose => GDP-4-dehydro-6-deoxy-D-mannose. GDP-mannose <=> GDP-4-dehydro-6-deoxy-D-mannose + H2O (R00888, EC 4.2.1.47). Catalysed by GDPmannose 4,6-dehydratase: gmd (NCGM1900_6308).
2) GDP-4-dehydro-6-deoxy-D-mannose <=> GDP-6-deoxy-D-mannose. GDP-6-deoxy-D-mannose + NAD+ <=> GDP-4-dehydro-6-deoxy-D-mannose + NADH + H+ (R03397, EC 1.1.1.281). Catalysed by GDP-4-dehydro-6-deoxy-D-mannose reductase: rmd (NCGM1900_6309). Alternatively: GDP-6-deoxy-D-mannose + NADP+ <=> GDP-4-dehydro-6-deoxy-D-mannose + NADPH + H+ (R03399, EC 1.1.1.281). Catalysed by GDP-4-dehydro-6-deoxy-D-mannose reductase: rmd.

Further reactions:
  D-Fructose => D-Fructose 6-phosphate. ATP + D-Fructose <=> ADP + D-Fructose 6-phosphate (R00760, EC 2.7.1.4). Catalysed by fructokinase: mtlZ (NCGM1900_4189).
  D-Fructose 1,6-bisphosphate => D-Fructose 6-phosphate. D-Fructose 1,6-bisphosphate + H2O <=> D-Fructose 6-phosphate + Orthophosphate (R00762, EC 3.1.3.11). Catalysed by fructose-1,6-bisphosphatase I: fbp (NCGM1900_5867).
  D-Fructose 1,6-bisphosphate <=> D-Glyceraldehyde 3-phosphate. D-Fructose 1,6-bisphosphate <=> Glycerone phosphate + D-Glyceraldehyde 3-phosphate (R01068, EC 4.1.2.13). Catalysed by fructose-bisphosphate aldolase, class II: fda (NCGM1900_0568).
  D-Glyceraldehyde 3-phosphate <=> Glycerone phosphate (R01015, EC 5.3.1.1). Catalysed by triosephosphate isomerase (TIM): tpiA (NCGM1900_5481).
  D-Fructose 1-phosphate <=> Glycerone phosphate + D-Glyceraldehyde (R02568, EC 4.1.2.13). Catalysed by fructose-bisphosphate aldolase, class II: fda.
  D-Fructose 1-phosphate => D-Fructose 1,6-bisphosphate. ATP + D-Fructose 1-phosphate <=> ADP + D-Fructose 1,6-bisphosphate (R13203, EC 2.7.1.56). Catalysed by 1-phosphofructokinase: fruK (NCGM1900_2722).
  D-Fructose => D-Fructose 1-phosphate. Protein N(pi)-phospho-L-histidine + D-Fructose <=> Protein histidine + D-Fructose 1-phosphate (R03232, EC 2.7.1.202). Catalysed by fructose PTS system EIIBC or EIIC component: fruA (NCGM1900_2723).
  GDP-mannose => GDP-D-mannuronate. GDP-mannose + H2O + 2 NAD+ <=> GDP-D-mannuronate + 2 NADH + 2 H+ (R00880, EC 1.1.1.132). Catalysed by GDP-mannose 6-dehydrogenase: algD (NCGM1900_2744).
  GDP-D-mannuronate => (beta-D-Mannuronate)n. GDP-D-mannuronate + (beta-D-Mannuronate)n <=> (beta-D-Mannuronate)n + GDP (R08692, EC 2.4.1.33). Catalysed by mannuronan synthase: alg8 (NCGM1900_2743); mannuronan synthase: alg44 (NCGM1900_2742).
  (beta-D-Mannuronate)n <=> (Alginate)n (R08693, EC 5.1.3.37). Catalysed by mannuronan 5-epimerase: algG (NCGM1900_2739).
  (Alginate)n <=> Oligouronide with 4-deoxy-alpha-L-erythro-hex-4-enopyranuronosyl group (R03706, EC 4.2.2.3). Catalysed by poly(beta-D-mannuronate) lyase: algL (NCGM1900_2737).
  L-Fuculose 1-phosphate => (S)-Lactaldehyde + Glycerone phosphate. L-Fuculose 1-phosphate <=> Glycerone phosphate + (S)-Lactaldehyde (R02262, EC 4.1.2.17). Catalysed by L-fuculose-phosphate aldolase: NCGM1900_0215.
  Mannitol <=> D-Fructose. Mannitol + NAD+ <=> D-Fructose + NADH + H+ (R00868, EC 1.1.1.67). Catalysed by mannitol 2-dehydrogenase: mtlD (NCGM1900_4191).

Modules complete in this genome:
  GDP-Man biosynthesis, Fru-6P => GDP-Man (M01000)
  GDP-D-Rha biosynthesis, GDP-Man => GDP-D-Rha (M01018)
